Arginine and proline metabolism in an organism or community that the file does not name
Subsystem of 1101 (emmaatlls/git_repository_emma), a genome-scale metabolic model of an organism or community that the file does not name. It holds 47 reactions and 68 genes.
The model file names no subsystems; reactions are grouped by the subsystem or pathway that their identifiers have in BiGG, VMH, KEGG or MetaCyc, so a group may be only a fragment of its pathway.

1. Acetylornithine deacetylase, EC 3.5.1.14, 3.5.1.16
   N2-Acetyl-L-ornithine + H2O -> Acetate + Ornithine  (cytosol)
   Genes: HAOEBK_02405 or HAOEBK_02656 or HAOEBK_05494 or HAOEBK_05561

2. Ornithine carbamoyltransferase, EC 2.1.3.3
   Carbamoyl phosphate + Ornithine <-> L-Citrulline + H+ + Phosphate  (cytosol)
   Genes: HAOEBK_02342

3. Argininosuccinate synthase, EC 6.3.4.5
   L-Aspartate + ATP + L-Citrulline -> AMP + N(omega)-(L-Arginino)succinate + H+ + Diphosphate  (cytosol)
   Genes: HAOEBK_05770

4. Argininosuccinate lyase, EC 4.3.2.1
   N(omega)-(L-Arginino)succinate <-> L-Arginine + Fumarate  (cytosol)
   Genes: HAOEBK_05530

5. Arginine racemase
   L-Arginine <-> D-Arginine  (cytosol)

6. L Arginine pyruvate transaminase, EC 2.6.1.84
   L-Arginine + Pyruvate <-> 2-Oxoarginine + L-Alanine  (cytosol)
   Genes: HAOEBK_02398

7. Oxoarginine decarboxylase, EC 4.1.1.75
   2-Oxoarginine + H+ -> CO2 + 4-Guanidinobutanal  (cytosol)
   Genes: HAOEBK_00990 or HAOEBK_01698

8. 4 Guanidinobutanoate, EC 1.2.1.54
   4-Guanidinobutanal + H2O + NAD+ -> 4 Guanidinobutanoate + 2 H+ + NADH  (cytosol)
   Genes: HAOEBK_02664

9. 4-Guanidinobutanoate amidinohydrolase, EC 3.5.3.7
   4 Guanidinobutanoate + H2O -> 4-Aminobutanoate + Urea  (cytosol)
   Genes: HAOEBK_00228 or HAOEBK_00871

10. 4-aminobutyrate transaminase, EC 2.6.1.19
   4-Aminobutanoate + 2-Oxoglutarate -> L-Glutamate + Succinic semialdehyde  (cytosol)
   Genes: HAOEBK_00365 or HAOEBK_00904 or HAOEBK_01754 or HAOEBK_02341

11. N-acetylglutamate synthase, EC 2.3.1.1
   Acetyl-CoA + L-Glutamate -> N-Acetyl-L-glutamate + CoA + H+  (cytosol)
   Genes: HAOEBK_05561

12. Acetylglutamate kinase, EC 2.7.2.8
   N-Acetyl-L-glutamate + ATP -> N-Acetyl-L-glutamyl 5-phosphate + ADP  (cytosol)
   Genes: HAOEBK_02295

13. N-acetyl-g-glutamyl-phosphate reductase, EC 1.2.1.38
   N-Acetyl-L-glutamate 5-semialdehyde + NADP+ + Phosphate <-> N-Acetyl-L-glutamyl 5-phosphate + H+ + NADPH  (cytosol)
   Genes: HAOEBK_03420

14. Acetylornithine transaminase, EC 2.6.1.11
   N2-Acetyl-L-ornithine + 2-Oxoglutarate <-> N-Acetyl-L-glutamate 5-semialdehyde + L-Glutamate  (cytosol)
   Genes: HAOEBK_00365 or HAOEBK_00904 or HAOEBK_02341

15. N-acetylornithine deacetylase
   N-Acetyl-L-glutamate 5-semialdehyde + H2O -> Acetate + L-Glutamate 5-semialdehyde  (cytosol)
   Genes: HAOEBK_02656

16. Ornithine transaminase, EC 2.6.1.13
   2-Oxoglutarate + Ornithine <-> L-Glutamate 5-semialdehyde + L-Glutamate  (cytosol)
   Genes: HAOEBK_02341 or HAOEBK_05447

17. Glutamate 5-kinase, EC 2.7.2.11
   ATP + L-Glutamate -> ADP + L-Glutamate 5-phosphate  (cytosol)
   Genes: HAOEBK_05819

18. Glutamate-5-semialdehyde dehydrogenase, EC 1.2.1.41
   L-Glutamate 5-phosphate + H+ + NADPH -> L-Glutamate 5-semialdehyde + NADP+ + Phosphate  (cytosol)
   Genes: HAOEBK_05820

19. Succinate-semialdehyde dehydrogenase (NAD), EC 1.2.1.16, 1.2.1.24
   H2O + NAD+ + Succinic semialdehyde -> 2 H+ + NADH + Succinate  (cytosol)
   Genes: HAOEBK_00071 or HAOEBK_00364 or HAOEBK_01065 or HAOEBK_01355 or HAOEBK_04514 or HAOEBK_05880

20. Succinate-semialdehyde dehydrogenase (NADP), EC 1.2.1.16, 1.2.1.79
   H2O + NADP+ + Succinic semialdehyde -> 2 H+ + NADPH + Succinate  (cytosol)
   Genes: HAOEBK_00071 or HAOEBK_00364 or HAOEBK_01065 or HAOEBK_01327 or HAOEBK_01355 or HAOEBK_01365 or HAOEBK_01808 or HAOEBK_04514 or HAOEBK_05267 or HAOEBK_05880 or HAOEBK_05961

21. Ornithine cyclodeaminase, EC 4.3.1.12
   Ornithine <-> Ammonium + L-Proline  (cytosol)
   Genes: HAOEBK_01374

22. Proline dehydrogenase, EC 1.5.-.-, 1.5.99.8
   FAD + L-Proline -> 1-Pyrroline-5-carboxylate + FADH2 + H+  (cytosol)
   Genes: HAOEBK_04609

23. 1-pyrroline-5-carboxylate dehydrogenase, EC 1.2.1.88, 1.5.1.12
   1-Pyrroline-5-carboxylate + 2 H2O + NAD+ -> L-Glutamate + H+ + NADH  (cytosol)
   Genes: HAOEBK_04609 or HAOEBK_05267

24. Pyrroline-5-carboxylate reductase, EC 1.5.1.2
   1-Pyrroline-5-carboxylate + 2 H+ + NADPH -> NADP+ + L-Proline  (cytosol)
   Genes: HAOEBK_00776 or HAOEBK_04706

25. Proline dehydrogenase (q8)
   L-Proline + Ubiquinone-8 -> 1-Pyrroline-5-carboxylate + H+ + Ubiquinol-8  (cytosol)
   Genes: HAOEBK_04609

26. Pyrroline-5-carboxylate reductase(nadh), EC 1.5.1.2, 1.5.99.8
   1-Pyrroline-5-carboxylate + 2 H+ + NADH -> NAD+ + L-Proline  (cytosol)
   Genes: HAOEBK_00481 or HAOEBK_00776

27. PROR
   L-Proline <-> D-Proline + H+  (cytosol)
   Genes: HAOEBK_01678 or HAOEBK_01703 or HAOEBK_02310

28. Ornithine Decarboxylase, EC 4.1.1.17
   H+ + Ornithine -> CO2 + Putrescine  (cytosol)
   Genes: HAOEBK_05192

29. Putrescine acetyltransferase, EC 2.3.1.57
   Acetyl-CoA + Putrescine -> N Acetylputrescine + CoA + H+  (cytosol)
   Genes: HAOEBK_02783 or HAOEBK_05677

30. N acetylputrescine oxygen oxireductase  deaminating, EC 1.4.3.4
   N Acetylputrescine + H2O + O2 -> Hydrogen peroxide + N4 Acetylaminobutanal + Ammonium  (cytosol)
   Genes: HAOEBK_01028

31. N4 AcetylaminobutanalNAD oxidoreductase, EC 1.2.1.3
   H2O + N4 Acetylaminobutanal + NAD+ -> 4 Acetamidobutanoate + 2 H+ + NADH  (cytosol)
   Genes: HAOEBK_00253 or HAOEBK_00951 or HAOEBK_01177 or HAOEBK_01699 or HAOEBK_02993 or HAOEBK_04717 or HAOEBK_05259

32. Putrescine Transaminase, EC 2.6.1.29, 2.6.1.82
   2-Oxoglutarate + Putrescine -> 4-Aminobutanal + L-Glutamate  (cytosol)
   Genes: HAOEBK_01333 or HAOEBK_03191

33. Aminobutyraldehyde dehydrogenase, EC 1.2.1.-, 1.2.1.19, 1.2.1.3
   4-Aminobutanal + H2O + NAD+ -> 4-Aminobutanoate + 2 H+ + NADH  (cytosol)
   Genes: HAOEBK_00227 or HAOEBK_00253 or HAOEBK_00951 or HAOEBK_01177 or HAOEBK_01808 or HAOEBK_02664 or HAOEBK_02993 or HAOEBK_04560 or HAOEBK_04717 or HAOEBK_05259

34. Spermidine synthase, EC 2.5.1.16
   S-Adenosylmethioninamine + Putrescine -> 5-Methylthioadenosine + H+ + Spermidine  (cytosol)
   Genes: HAOEBK_01313

35. Methylthioadenosine nucleosidase, EC 3.2.2.16, 3.2.2.9
   5-Methylthioadenosine + H2O -> 5-Methylthio-D-ribose + Adenine  (cytosol)
   Genes: HAOEBK_02181

36. 5-methylthioribose kinase, EC 2.7.1.100
   5-Methylthio-D-ribose + ATP -> 5-Methylthio-5-deoxy-D-ribose 1-phosphate + ADP + H+  (cytosol)
   Genes: HAOEBK_00398

37. 5-methylthioribose-1-phosphate isomerase, EC 5.3.1.23
   5-Methylthio-5-deoxy-D-ribose 1-phosphate <-> 5-Methylthio-5-deoxy-D-ribulose 1-phosphate  (cytosol)
   Genes: HAOEBK_00398 or HAOEBK_00399

38. Adenosylmethionine decarboxylase, EC 4.1.1.50
   S-Adenosyl-L-methionine + H+ -> S-Adenosylmethioninamine + CO2  (cytosol)

39. Agmatinase, EC 3.5.3.11
   Agmatine + H2O -> Putrescine + Urea  (cytosol)
   Genes: HAOEBK_03421

40. Aminopeptidase (pro-gly)
   H2O + L-Prolinylglycine -> Glycine + L-Proline  (cytosol)
   Genes: HAOEBK_02010 or HAOEBK_03150 or HAOEBK_03322

41. Carbamoyl-phosphate synthase (glutamine-hydrolysing), EC 6.3.5.5
   2 ATP + L-Glutamine + H2O + Bicarbonate -> 2 ADP + Carbamoyl phosphate + L-Glutamate + 2 H+ + Phosphate  (cytosol)
   Genes: HAOEBK_04650 or HAOEBK_04663 or (HAOEBK_04650 and HAOEBK_04663)

42. L hydroxyproline reductase  NAD, EC 1.5.1.12, 1.5.1.2
   L 1 Pyrroline 3 hydroxy 5 carboxylate + 2 H+ + NADH -> Trans 4 Hydroxy L proline + NAD+  (cytosol)
   Genes: HAOEBK_00776

43. L hydroxyproline reductase  NADP, EC 1.5.1.12, 1.5.1.2
   L 1 Pyrroline 3 hydroxy 5 carboxylate + 2 H+ + NADPH <-> Trans 4 Hydroxy L proline + NADP+  (cytosol)
   Genes: HAOEBK_00776

44. PY5CCR
   L 1 Pyrroline 3 hydroxy 5 carboxylate + NADH + 2 H+ -> Trans 4 Hydroxy L proline + NAD+  (cytosol)
   Genes: HAOEBK_00776

45. PY5CCR2
   L 1 Pyrroline 3 hydroxy 5 carboxylate + NADPH + 2 H+ -> Trans 4 Hydroxy L proline + NADP+  (cytosol)
   Genes: HAOEBK_00776

46. PY5CDHE
   L 1 Pyrroline 3 hydroxy 5 carboxylate + 2 H2O + NADP+ -> L erythro 4 Hydroxyglutamate + H+ + NADPH  (cytosol)

47. L erythro 4 Hydroxyglutamate2 oxoglutarate aminotransferase, EC 2.6.1.23
   2-Oxoglutarate + L erythro 4 Hydroxyglutamate -> 4 Hydroxy 2 oxoglutarate + L-Glutamate  (cytosol)
   Genes: HAOEBK_02413 or HAOEBK_04688